Brevinemataceae_MAG_02_testmultiplegenomes (TheMEMOLab/SalmonMicrobialGenomeAtlas_SMGA): Methionine and cysteine metabolism
Organism: an organism or community that the file does not name
6 reactions and 6 genes.

reaction | equation | compartment | EC | gene rule | PMID
AHC: Adenosylhomocysteinase | S-Adenosyl-L-homocysteine + H2O <=> Adenosine + L-homocysteine | cytosol | - | - | -
AHCYSNS_r: S-adenosylhomocysteine nucleosidase reversible | S-Adenosyl-L-homocysteine + H2O <=> Adenine + S-Ribosyl-L-homocysteine | cytosol | 3.2.2.9 | Brevinemataceae_MAG_02__testmultiplegenomes.RAST.CDS.754 | -
CYSTA: Cysteine Transaminase | 2-Oxoglutarate + L-cysteine <=> L-glutamate + 3-mercaptopyruvate | cytosol | 2.6.1.1, 2.6.1.3 | Brevinemataceae_MAG_02__testmultiplegenomes.RAST.CDS.679 | -
METSOXR1r: L-methionine-S-oxide reductase, reversible | L-Methionine Sulfoxide + Reduced thioredoxin <=> H2O + L-methionine + Oxidized thioredoxin | cytosol | - | Brevinemataceae_MAG_02__testmultiplegenomes.RAST.CDS.821 or Brevinemataceae_MAG_02__testmultiplegenomes.RAST.CDS.306 | -
METAT: Methionine Adenosyltransferase | ATP + H2O + L-methionine => S-Adenosyl-L-methionine + phosphate + Diphosphate | cytosol | 2.5.1.6 | Brevinemataceae_MAG_02__testmultiplegenomes.RAST.CDS.959 | -
r0060: L-Serine Ammonia-Lyase Ec:4.3.1.17 | L-serine => Ammonium + Pyruvate | cytosol | - | Brevinemataceae_MAG_02__testmultiplegenomes.RAST.CDS.606 and Brevinemataceae_MAG_02__testmultiplegenomes.RAST.CDS.606 | -

Genes: Brevinemataceae_MAG_02__testmultiplegenomes.RAST.CDS.754, Brevinemataceae_MAG_02__testmultiplegenomes.RAST.CDS.679, Brevinemataceae_MAG_02__testmultiplegenomes.RAST.CDS.959, Brevinemataceae_MAG_02__testmultiplegenomes.RAST.CDS.821, Brevinemataceae_MAG_02__testmultiplegenomes.RAST.CDS.306, Brevinemataceae_MAG_02__testmultiplegenomes.RAST.CDS.606